Pyrimidine synthesis in Streptococcus agalactiae GB00588
Subsystem of AGORA2 Streptococcus agalactiae GB00588, a genome-scale metabolic model of Streptococcus agalactiae GB00588, version 2.01. It holds 22 reactions and 21 genes.

1. Carbamoyl-Phosphate Synthase (Glutamine-Hydrolysing), EC 6.3.5.5
   2 ATP + L-glutamine + H2O + Bicarbonate → 2 ADP + Carbamoyl phosphate + L-glutamate + 2 H+ + phosphate  (cytosol)
   Genes: 1154922.3.1038_1.peg or 1154922.3.1039_4.peg or 1154922.3.1539_4.peg or 1154922.3.1540_1.peg
   Rhea 18636; KEGG R00575; MetaNetX MNXR96485

2. aspartate carbamoyltransferase, EC 2.1.3.2
   L-aspartate + Carbamoyl phosphate → N-Carbamoyl-L-aspartate + H+ + phosphate  (cytosol)
   Genes: 1154922.3.1040_5.peg
   Rhea 20016; KEGG R01397; MetaNetX MNXR96080

3. Dihydroorotase, EC 3.5.2.3
   (S)-dihydroorotate + H2O ⇌ N-Carbamoyl-L-aspartate + H+  (cytosol)
   Genes: 1154922.3.1020_6.peg or 1154922.3.1041_6.peg or 1154922.3.1288_6.peg
   Rhea 24299; KEGG R01993; MetaNetX MNXR97428

4. CTP Synthase (Glutamine), EC 6.3.4.2
   ATP + L-glutamine + H2O + UTP → ADP + CTP + L-glutamate + 2 H+ + phosphate  (cytosol)
   Genes: 1154922.3.580_19.peg
   Rhea 26429; KEGG R00573; MetaNetX MNXR96945

5. Fumarate dependent DHORD, EC 1.3.98.1
   (S)-dihydroorotate + Fumarate → Orotate + Succinate  (cytosol)
   Genes: 1154922.3.156_9.peg

6. Orotidine-5-phosphate pyrophosphate phosphoribosyltransferase, EC 2.4.2.10
   Orotate + 5-Phospho-alpha-D-ribose 1-diphosphate → Orotidine 5-phosphate + Diphosphate  (cytosol)
   Genes: 1154922.3.1042_13.peg
   MetaNetX MNXR69599

7. Orotidine-5-Phosphate Decarboxylase, EC 4.1.1.23
   H+ + Orotidine 5-phosphate → CO2 + UMP  (cytosol)
   Genes: 1154922.3.1043_14.peg
   Rhea 11599; KEGG R00965; MetaNetX MNXR102190

8. Uridine Kinase (ATP:Uridine), EC 2.7.1.213, 2.7.1.48
   ATP + Uridine → ADP + H+ + UMP  (cytosol)
   Genes: SAG0331_RS111265 or udk [WP_001227823.1]
   KEGG R00964; MetaNetX MNXR105162

9. cytidine kinase (dCTP:Cytidine), EC 2.7.1.48
   Cytidine + dCTP → CMP + dCDP + H+  (cytosol)
   Genes: SAG0331_RS111265
   MetaNetX MNXR73903

10. cytidine kinase (dUTP:Cytidine), EC 2.7.1.48
   Cytidine + dUTP → CMP + dUDP + H+  (cytosol)
   Genes: SAG0331_RS111265
   MetaNetX MNXR73904

11. cytidine kinase (dATP:Cytidine), EC 2.7.1.48
   Cytidine + dATP → CMP + dADP + H+  (cytosol)
   Genes: SAG0331_RS111265
   MetaNetX MNXR59265

12. cytidine kinase (dGTP:Cytidine), EC 2.7.1.48
   Cytidine + dGTP → CMP + dGDP + H+  (cytosol)
   Genes: SAG0331_RS111265
   MetaNetX MNXR73843

13. cytidine kinase (dTTP:Cytidine), EC 2.7.1.48
   Cytidine + dTTP → CMP + dTDP + H+  (cytosol)
   Genes: SAG0331_RS111265
   MetaNetX MNXR73844

14. uridine kinase (GTP:Uridine), EC 2.7.1.48
   GTP + Uridine → GDP + H+ + UMP  (cytosol)
   Genes: SAG0331_RS111265 or udk [WP_001227823.1]
   KEGG R00968; MetaNetX MNXR105163

15. uridine kinase (ITP:Uridine), EC 2.7.1.48
   ITP(3-) + Uridine → H+ + IDP(3-) + UMP  (cytosol)
   Genes: SAG0331_RS111265 or udk [WP_001227823.1]
   KEGG R00970; MetaNetX MNXR105164

16. uridine kinase (UTP:Uridine), EC 2.7.1.48
   Uridine + UTP → H+ + UDP + UMP  (cytosol)
   Genes: SAG0331_RS111265
   MetaNetX MNXR73712

17. uridine kinase (dCTP:Uridine), EC 2.7.1.48
   dCTP + Uridine → dCDP + H+ + UMP  (cytosol)
   Genes: SAG0331_RS111265
   MetaNetX MNXR73895

18. uridine kinase (dUTP:Uridine), EC 2.7.1.48
   dUTP + Uridine → dUDP + H+ + UMP  (cytosol)
   Genes: SAG0331_RS111265
   MetaNetX MNXR73896

19. uridine kinase (dATP:Uridine), EC 2.7.1.48
   dATP + Uridine → dADP + H+ + UMP  (cytosol)
   Genes: SAG0331_RS111265
   MetaNetX MNXR59266

20. uridine kinase (dGTP:Uridine), EC 2.7.1.48
   dGTP + Uridine → dGDP + H+ + UMP  (cytosol)
   Genes: SAG0331_RS111265
   MetaNetX MNXR73814

21. uridine kinase (dTTP:Uridine), EC 2.7.1.48
   dTTP + Uridine → dTDP + H+ + UMP  (cytosol)
   Genes: SAG0331_RS111265
   MetaNetX MNXR73845

22. yUMP synthetase, EC 4.2.1.70
   alpha-D-Ribose 5-phosphate + uracil ⇌ H2O + Pseudouridine 5-phosphate  (cytosol)
   Genes: (SAG0331_RS115600 and SAG0331_RS117655) or ((SAG0331_RS113775 or WP_001222207.1) and (SAG0331_RS111385 or SAG0331_RS113500) and unknown genes and SAG0331_RS112985 and unknown gene)
   MetaNetX MNXR70083

Genes: 1154922.3.1040_5.peg, 1154922.3.1038_1.peg, 1154922.3.1039_4.peg, 1154922.3.1539_4.peg, 1154922.3.1540_1.peg, 1154922.3.580_19.peg, 1154922.3.156_9.peg, 1154922.3.1020_6.peg, 1154922.3.1041_6.peg, 1154922.3.1288_6.peg, 1154922.3.1043_14.peg, 1154922.3.1042_13.peg, SAG0331_RS111265, udk, SAG0331_RS115600, SAG0331_RS117655, SAG0331_RS113775, WP_001222207.1, SAG0331_RS111385, SAG0331_RS113500, SAG0331_RS112985